A KEGG organism pathway
Organism: Polynucleobacter sp. HIN6 (Prokaryotes > Bacteria > Betaproteobacteria > Polynucleobacter)
Projected from a reference pathway through KEGG orthologs, so not all of it need apply to this organism.
Only part of this genome's gene assignments is listed here.

[Reaction sequence 1 (genes listed for only part of it)]
1. Oxaloacetate + Acetyl-CoA <=> Citrate. Reaction R00351.
2. Citrate <=> Isocitrate. Citrate <=> cis-Aconitate + H2O (R01325, EC 4.2.1.3). Catalysed by aconitate hydratase 2 / 2-methylisocitrate dehydratase: acnB (PHIN6_08790). Then: Isocitrate <=> cis-Aconitate + H2O (R01900, EC 4.2.1.3). Catalysed by aconitate hydratase 2 / 2-methylisocitrate dehydratase: acnB. Alternatively: Citrate <=> Isocitrate (R01324, EC 4.2.1.3). Catalysed by aconitate hydratase 2 / 2-methylisocitrate dehydratase: acnB.
3. Isocitrate <=> 2-Oxoglutarate. Isocitrate + NADP+ <=> Oxalosuccinate + NADPH + H+ (R01899, EC 1.1.1.42). Catalysed by isocitrate dehydrogenase: icd (PHIN6_14540). Then: Oxalosuccinate <=> 2-Oxoglutarate + CO2 (R00268, EC 1.1.1.42). Catalysed by isocitrate dehydrogenase: icd. Alternatively: Isocitrate + NADP+ <=> 2-Oxoglutarate + CO2 + NADPH + H+ (R00267, EC 1.1.1.42). Catalysed by isocitrate dehydrogenase: icd.

[Reaction sequence 2 (genes listed for only part of it)]
1. ADP <=> dADP. Reaction R02017.
2. dADP <=> dATP. ATP + dADP <=> ADP + dATP (R01137, EC 2.7.4.6). Catalysed by nucleoside-diphosphate kinase: ndk (PHIN6_10440).
3. New starting compound: GDP <=> dGDP. Reaction R02019.
4. dGDP <=> dGTP. ATP + dGDP <=> ADP + dGTP (R01857, EC 2.7.4.6). Catalysed by nucleoside-diphosphate kinase: ndk.
5. New starting compound: CDP <=> dCDP. Reaction R02024.
6. dCDP <=> dCTP. ATP + dCDP <=> ADP + dCTP (R02326, EC 2.7.4.6). Catalysed by nucleoside-diphosphate kinase: ndk.
7. New starting compound: UDP <=> dUDP. Reaction R02018.
8. dUDP <=> dUTP. ATP + dUDP <=> ADP + dUTP (R02331, EC 2.7.4.6). Catalysed by nucleoside-diphosphate kinase: ndk.

[Reaction sequence 3 (genes listed for only part of it)]
1. IMP <=> Xanthosine 5'-phosphate. Reaction R01130.
2. Xanthosine 5'-phosphate <=> GMP. ATP + Xanthosine 5'-phosphate + Ammonia <=> AMP + Diphosphate + GMP (R01230, EC 6.3.5.2). Catalysed by GMP synthase (glutamine-hydrolysing): guaA (PHIN6_05620). Alternatively: ATP + Xanthosine 5'-phosphate + L-Glutamine + H2O <=> AMP + Diphosphate + GMP + L-Glutamate (R01231, EC 6.3.5.2). Catalysed by GMP synthase (glutamine-hydrolysing): guaA.
3. GMP <=> GDP. Reaction R00332.
4. GDP <=> GTP. ATP + GDP <=> ADP + GTP (R00330, EC 2.7.4.6). Catalysed by nucleoside-diphosphate kinase: ndk.

[Reaction sequence 4 (genes listed for only part of it)]
1. UMP <=> UDP. ATP + UMP <=> ADP + UDP (R00158, EC 2.7.4.22). Catalysed by uridylate kinase: pyrH (PHIN6_05380).
2. UDP <=> UTP. ATP + UDP <=> ADP + UTP (R00156, EC 2.7.4.6). Catalysed by nucleoside-diphosphate kinase: ndk.
3. UTP <=> CTP. Reaction R00571 or R00573.
4. CTP <=> CDP. ATP + CDP <=> ADP + CTP (R00570, EC 2.7.4.6). Catalysed by nucleoside-diphosphate kinase: ndk.

[Reaction sequence 5 (genes listed for only part of it)]
1. L-Methionine <=> S-Adenosyl-L-methionine. Orthophosphate + Diphosphate + S-Adenosyl-L-methionine <=> ATP + L-Methionine + H2O (R00177, EC 2.5.1.6). Catalysed by S-adenosylmethionine synthetase: metK (PHIN6_17190).
2. S-Adenosyl-L-methionine <=> S-Adenosyl-L-homocysteine. Reaction R04858.
3. S-Adenosyl-L-homocysteine <=> L-Homocysteine. S-Adenosyl-L-homocysteine + H2O <=> Adenosine + L-Homocysteine (R00192, EC 3.13.2.1). Catalysed by adenosylhomocysteinase: ahcY (PHIN6_17180).
4. L-Serine + L-Homocysteine <=> L-Cystathionine. Reaction R01290.

[Further reactions]
* Acetyl-[acyl-carrier protein] + Malonyl-[acyl-carrier protein] <=> Acetoacetyl-[acp]. Acetyl-[acyl-carrier protein] + Malonyl-[acyl-carrier protein] <=> Acetoacetyl-[acp] + CO2 + Acyl-carrier protein (R04355, EC 2.3.1.179). Catalysed by 3-oxoacyl-[acyl-carrier-protein] synthase II: fabF (PHIN6_04600).
* Butyryl-[acp] + Malonyl-[acyl-carrier protein] <=> 3-Oxohexanoyl-[acp]. Butyryl-[acp] + Malonyl-[acyl-carrier protein] <=> 3-Oxohexanoyl-[acp] + CO2 + Acyl-carrier protein (R04952, EC 2.3.1.179). Catalysed by 3-oxoacyl-[acyl-carrier-protein] synthase II: fabF.
* Hexanoyl-[acp] + Malonyl-[acyl-carrier protein] <=> 3-Oxooctanoyl-[acp]. Hexanoyl-[acp] + Malonyl-[acyl-carrier protein] <=> 3-Oxooctanoyl-[acp] + CO2 + Acyl-carrier protein (R04957, EC 2.3.1.179). Catalysed by 3-oxoacyl-[acyl-carrier-protein] synthase II: fabF.
* Octanoyl-[acp] + Malonyl-[acyl-carrier protein] <=> 3-Oxodecanoyl-[acp]. Octanoyl-[acp] + Malonyl-[acyl-carrier protein] <=> 3-Oxodecanoyl-[acp] + CO2 + Acyl-carrier protein (R04960, EC 2.3.1.179). Catalysed by 3-oxoacyl-[acyl-carrier-protein] synthase II: fabF.
* Decanoyl-[acp] + Malonyl-[acyl-carrier protein] <=> 3-Oxododecanoyl-[acp]. Decanoyl-[acp] + Malonyl-[acyl-carrier protein] <=> 3-Oxododecanoyl-[acp] + CO2 + Acyl-carrier protein (R04963, EC 2.3.1.179). Catalysed by 3-oxoacyl-[acyl-carrier-protein] synthase II: fabF.
* Dodecanoyl-[acyl-carrier protein] + Malonyl-[acyl-carrier protein] <=> 3-Oxotetradecanoyl-[acp]. Dodecanoyl-[acyl-carrier protein] + Malonyl-[acyl-carrier protein] <=> 3-Oxotetradecanoyl-[acp] + CO2 + Acyl-carrier protein (R04726, EC 2.3.1.179). Catalysed by 3-oxoacyl-[acyl-carrier-protein] synthase II: fabF.
* Tetradecanoyl-[acp] + Malonyl-[acyl-carrier protein] <=> 3-Oxohexadecanoyl-[acp]. Tetradecanoyl-[acp] + Malonyl-[acyl-carrier protein] <=> 3-Oxohexadecanoyl-[acp] + CO2 + Acyl-carrier protein (R04968, EC 2.3.1.179). Catalysed by 3-oxoacyl-[acyl-carrier-protein] synthase II: fabF.
* Acetyl-CoA <=> Malonyl-CoA. ATP + Acetyl-CoA + HCO3- <=> ADP + Orthophosphate + Malonyl-CoA (R00742, EC 6.4.1.2). Catalysed by acetyl-CoA carboxylase, biotin carboxylase subunit: accC (PHIN6_02010).
* (R)-Methylmalonyl-CoA <=> Succinyl-CoA (R00833, EC 5.4.99.2). Catalysed by methylmalonyl-CoA mutase: scpA (PHIN6_08460).
* Succinate <=> Succinyl-CoA. ATP + Succinate + CoA <=> ADP + Orthophosphate + Succinyl-CoA (R00405, EC 6.2.1.5). Catalysed by succinyl-CoA synthetase alpha subunit: sucD (PHIN6_15270); succinyl-CoA synthetase beta subunit: sucC (PHIN6_15280).
* 5'-Phosphoribosyl-N-formylglycinamide <=> 2-(Formamido)-N1-(5'-phosphoribosyl)acetamidine. ATP + 5'-Phosphoribosyl-N-formylglycinamide + L-Glutamine + H2O <=> ADP + Orthophosphate + 2-(Formamido)-N1-(5'-phosphoribosyl)acetamidine + L-Glutamate (R04463, EC 6.3.5.3). Catalysed by phosphoribosylformylglycinamidine synthase: purL (PHIN6_08770).
* 2-(Formamido)-N1-(5'-phosphoribosyl)acetamidine <=> Aminoimidazole ribotide. ATP + 2-(Formamido)-N1-(5'-phosphoribosyl)acetamidine <=> ADP + Orthophosphate + Aminoimidazole ribotide (R04208, EC 6.3.3.1). Catalysed by phosphoribosylformylglycinamidine cyclo-ligase: purM (PHIN6_14630).
* Pyruvate <=> (S)-2-Acetolactate. (S)-2-Acetolactate + CO2 <=> 2 Pyruvate (R00226, EC 2.2.1.6). Catalysed by acetolactate synthase I/III small subunit: ilvN (PHIN6_12060).
* 2-Oxobutanoate <=> (S)-2-Aceto-2-hydroxybutanoate. Pyruvate + 2-Oxobutanoate <=> (S)-2-Aceto-2-hydroxybutanoate + CO2 (R08648, EC 2.2.1.6). Catalysed by acetolactate synthase I/III small subunit: ilvN.
* 3-Phospho-D-glycerate <=> 2-Phospho-D-glycerate. 2-Phospho-D-glycerate <=> 3-Phospho-D-glycerate (R01518, EC 5.4.2.11). Catalysed by 2,3-bisphosphoglycerate-dependent phosphoglycerate mutase: gpmA (PHIN6_16630).
* Phosphoenolpyruvate <=> Pyruvate. ATP + Pyruvate <=> ADP + Phosphoenolpyruvate (R00200, EC 2.7.1.40). Catalysed by pyruvate kinase: pyk (PHIN6_15150).
* 3-(Imidazol-4-yl)-2-oxopropyl phosphate <=> L-Histidinol phosphate. L-Histidinol phosphate + 2-Oxoglutarate <=> 3-(Imidazol-4-yl)-2-oxopropyl phosphate + L-Glutamate (R03243, EC 2.6.1.9). Catalysed by histidinol-phosphate aminotransferase: hisC_1 (PHIN6_00960), hisC_2 (PHIN6_04100).
* L-Glutamate <=> L-Glutamyl-tRNA(Glu). tRNA(Glu) + L-Glutamate + ATP <=> L-Glutamyl-tRNA(Glu) + Diphosphate + AMP (R05578, EC 6.1.1.17). Catalysed by glutamyl-tRNA synthetase: gltX (PHIN6_08860).
* L-Glutamyl-tRNA(Glu) <=> (S)-4-Amino-5-oxopentanoate. L-Glutamyl-tRNA(Glu) + NADPH + H+ <=> (S)-4-Amino-5-oxopentanoate + tRNA(Glu) + NADP+ (R04109, EC 1.2.1.70). Catalysed by glutamyl-tRNA reductase: hemA (PHIN6_01220).
* Malonyl-[acp] methyl ester <=> 3-Ketoglutaryl-[acp] methyl ester. Malonyl-[acp] methyl ester + Malonyl-[acyl-carrier protein] <=> 3-Ketoglutaryl-[acp] methyl ester + CO2 + Acyl-carrier protein (R10115, EC 2.3.1.179). Catalysed by 3-oxoacyl-[acyl-carrier-protein] synthase II: fabF.
* Glutaryl-[acp] methyl ester <=> 3-Ketopimeloyl-[acp] methyl ester. Glutaryl-[acp] methyl ester + Malonyl-[acyl-carrier protein] <=> 3-Ketopimeloyl-[acp] methyl ester + CO2 + Acyl-carrier protein (R10119, EC 2.3.1.179). Catalysed by 3-oxoacyl-[acyl-carrier-protein] synthase II: fabF.
* GTP <=> 2,5-Diamino-6-(5-phospho-D-ribosylamino)pyrimidin-4(3H)-one. GTP + 4 H2O <=> Formate + 2,5-Diamino-6-(5-phospho-D-ribosylamino)pyrimidin-4(3H)-one + 2 Orthophosphate (R00425, EC 3.5.4.25). Catalysed by 3,4-dihydroxy 2-butanone 4-phosphate synthase / GTP cyclohydrolase II: ribBA (PHIN6_02440).
* D-Ribulose 5-phosphate <=> L-3,4-Dihydroxybutan-2-one 4-phosphate. D-Ribulose 5-phosphate <=> L-3,4-Dihydroxybutan-2-one 4-phosphate + Formate (R07281, EC 4.1.99.12). Catalysed by 3,4-dihydroxy 2-butanone 4-phosphate synthase / GTP cyclohydrolase II: ribBA.
* (2S,4S)-4-Hydroxy-2,3,4,5-tetrahydrodipicolinate <=> 2,3,4,5-Tetrahydrodipicolinate. 2,3,4,5-Tetrahydrodipicolinate + NAD+ + H2O <=> (2S,4S)-4-Hydroxy-2,3,4,5-tetrahydrodipicolinate + NADH + H+ (R04198, EC 1.17.1.8). Catalysed by 4-hydroxy-tetrahydrodipicolinate reductase: dapB (PHIN6_02210).
* (2S,4S)-4-Hydroxy-2,3,4,5-tetrahydrodipicolinate <=> 2,3,4,5-Tetrahydrodipicolinate. 2,3,4,5-Tetrahydrodipicolinate + NADP+ + H2O <=> (2S,4S)-4-Hydroxy-2,3,4,5-tetrahydrodipicolinate + NADPH + H+ (R04199, EC 1.17.1.8). Catalysed by 4-hydroxy-tetrahydrodipicolinate reductase: dapB.
* 2,3,4,5-Tetrahydrodipicolinate <=> N-Succinyl-2-L-amino-6-oxoheptanedioate. Succinyl-CoA + 2,3,4,5-Tetrahydrodipicolinate + H2O <=> CoA + N-Succinyl-2-L-amino-6-oxoheptanedioate (R04365, EC 2.3.1.117). Catalysed by 2,3,4,5-tetrahydropyridine-2,6-dicarboxylate N-succinyltransferase: dapD (PHIN6_05300).
* (Z)-But-2-ene-1,2,3-tricarboxylate <=> (2S,3R)-3-Hydroxybutane-1,2,3-tricarboxylate. (2S,3R)-3-Hydroxybutane-1,2,3-tricarboxylate <=> (Z)-But-2-ene-1,2,3-tricarboxylate + H2O (R04425, EC 4.2.1.99). Catalysed by aconitate hydratase 2 / 2-methylisocitrate dehydratase: acnB.
* (2S,3R)-3-Hydroxybutane-1,2,3-tricarboxylate <=> Succinate. (2S,3R)-3-Hydroxybutane-1,2,3-tricarboxylate <=> Pyruvate + Succinate (R00409, EC 4.1.3.30). Catalysed by isocitrate/methylisocitrate lyase: aceA (PHIN6_05000).
* N-Acetyl-L-glutamate <=> N-Acetyl-L-glutamate 5-phosphate. ATP + N-Acetyl-L-glutamate <=> ADP + N-Acetyl-L-glutamate 5-phosphate (R02649, EC 2.7.2.8). Catalysed by acetylglutamate kinase: argB (PHIN6_17290).
* Anthraniloyl-CoA <=> 2-Methylquinolin-4-ol. Anthraniloyl-CoA + 2 Malonyl-CoA <=> 2-Methylquinolin-4-ol + 3 CO2 + 3 CoA (R12049, EC 2.3.1.-). Catalysed by acyl carrier protein: acpP (PHIN6_04590).
* Pantetheine 4'-phosphate <=> Dephospho-CoA. ATP + Pantetheine 4'-phosphate <=> Diphosphate + Dephospho-CoA (R03035, EC 2.7.7.3). Catalysed by pantetheine-phosphate adenylyltransferase: coaD (PHIN6_16390).
* 7-Carboxy-7-carbaguanine <=> 7-Cyano-7-carbaguanine. 2 ATP + Ammonia + 7-Carboxy-7-carbaguanine <=> 2 AMP + 2 Diphosphate + 7-Cyano-7-carbaguanine (R09978, EC 6.3.4.20). Catalysed by 7-cyano-7-deazaguanine synthase: queC (PHIN6_02510).
* 2-Dehydro-3-deoxy-D-arabino-heptonate 7-phosphate <=> 3-Dehydroquinate. 2-Dehydro-3-deoxy-D-arabino-heptonate 7-phosphate <=> 3-Dehydroquinate + Orthophosphate (R03083, EC 4.2.3.4). Catalysed by 3-dehydroquinate synthase: aroB (PHIN6_00760).
* Acetate <=> Acetyl-CoA. ATP + Acetate + CoA <=> AMP + Diphosphate + Acetyl-CoA (R00235, EC 6.2.1.1). Catalysed by acetyl-CoA synthetase: acs (PHIN6_12390).
* L-Glutamine <=> Carbamoyl phosphate. 2 ATP + L-Glutamine + HCO3- + H2O <=> 2 ADP + Orthophosphate + L-Glutamate + Carbamoyl phosphate (R00575, EC 6.3.5.5). Catalysed by carbamoyl-phosphate synthase large subunit: carB (PHIN6_11640).
* Orotate + 5-Phospho-alpha-D-ribose 1-diphosphate <=> Orotidine 5'-phosphate. Orotidine 5'-phosphate + Diphosphate <=> Orotate + 5-Phospho-alpha-D-ribose 1-diphosphate (R01870, EC 2.4.2.10). Catalysed by orotate phosphoribosyltransferase: pyrE (PHIN6_17230).
* Isocitrate <=> Glyoxylate. Isocitrate <=> Succinate + Glyoxylate (R00479, EC 4.1.3.1). Catalysed by isocitrate/methylisocitrate lyase: aceA.
* L-Threonine <=> 2-Oxobutanoate. L-Threonine <=> 2-Oxobutanoate + Ammonia (R00996, EC 4.3.1.19). Catalysed by threonine dehydratase: ilvA (PHIN6_16150).
* dTMP <=> dTDP. ATP + dTMP <=> ADP + dTDP (R02094, EC 2.7.4.9). Catalysed by dTMP kinase: tmk (PHIN6_09210).
* dTDP <=> dTTP. ATP + dTDP <=> ADP + dTTP (R02093, EC 2.7.4.6). Catalysed by nucleoside-diphosphate kinase: ndk.
* alpha-D-Glucosamine 1-phosphate <=> N-Acetyl-alpha-D-glucosamine 1-phosphate. Acetyl-CoA + alpha-D-Glucosamine 1-phosphate <=> CoA + N-Acetyl-alpha-D-glucosamine 1-phosphate (R05332, EC 2.3.1.157). Catalysed by bifunctional UDP-N-acetylglucosamine pyrophosphorylase / glucosamine-1-phosphate N-acetyltransferase: glmU (PHIN6_17080).
* N-Acetyl-alpha-D-glucosamine 1-phosphate <=> UDP-N-acetyl-alpha-D-glucosamine. UTP + N-Acetyl-alpha-D-glucosamine 1-phosphate <=> Diphosphate + UDP-N-acetyl-alpha-D-glucosamine (R00416, EC 2.7.7.23). Catalysed by bifunctional UDP-N-acetylglucosamine pyrophosphorylase / glucosamine-1-phosphate N-acetyltransferase: glmU.
* L-Tyrosine <=> 3-(4-Hydroxyphenyl)pyruvate. L-Tyrosine + 2-Oxoglutarate <=> 3-(4-Hydroxyphenyl)pyruvate + L-Glutamate (R00734, EC 2.6.1.9). Catalysed by histidinol-phosphate aminotransferase: hisC_1, hisC_2.
* L-Serine <=> Pyruvate. L-Serine <=> Pyruvate + Ammonia (R00220, EC 4.3.1.19). Catalysed by threonine dehydratase: ilvA.
* L-Glutamate + L-Cysteine <=> gamma-L-Glutamyl-L-cysteine. ATP + L-Glutamate + L-Cysteine <=> ADP + Orthophosphate + gamma-L-Glutamyl-L-cysteine (R00894, EC 6.3.2.2). Catalysed by glutamate---cysteine ligase: gshA (PHIN6_16700).
* ADP <=> ATP. ATP + NDP <=> ADP + Nucleoside triphosphate (R00331, EC 2.7.4.6). Catalysed by nucleoside-diphosphate kinase: ndk.
* (R)-2-Methylmalate <=> 2-Methylmaleate. (R)-2-Methylmalate <=> 2-Methylmaleate + H2O (R03896, EC 4.2.1.35). Catalysed by 3-isopropylmalate/(R)-2-methylmalate dehydratase small subunit: leuD (PHIN6_09730).
* 2-Methylmaleate <=> D-erythro-3-Methylmalate. 2-Methylmaleate + H2O <=> D-erythro-3-Methylmalate (R03898, EC 4.2.1.35). Catalysed by 3-isopropylmalate/(R)-2-methylmalate dehydratase small subunit: leuD.
* D-erythro-3-Methylmalate <=> 2-Oxobutanoate. 2-Oxobutanoate + CO2 + NADH + H+ <=> D-erythro-3-Methylmalate + NAD+ (R00994, EC 1.1.1.85). Catalysed by 3-isopropylmalate dehydrogenase: leuB (PHIN6_09720).
* Phenylpyruvate <=> L-Phenylalanine. L-Phenylalanine + 2-Oxoglutarate <=> Phenylpyruvate + L-Glutamate (R00694, EC 2.6.1.9). Catalysed by histidinol-phosphate aminotransferase: hisC_1, hisC_2.
* alpha-Isopropylmalate <=> 2-Isopropylmaleate + H2O (R03968, EC 4.2.1.33). Catalysed by 3-isopropylmalate/(R)-2-methylmalate dehydratase small subunit: leuD.
* (2R,3S)-3-Isopropylmalate <=> 2-Isopropylmaleate + H2O (R04001, EC 4.2.1.33). Catalysed by 3-isopropylmalate/(R)-2-methylmalate dehydratase small subunit: leuD.
* (2R,3S)-3-Isopropylmalate <=> (2S)-2-Isopropyl-3-oxosuccinate. (2R,3S)-3-Isopropylmalate + NAD+ <=> (2S)-2-Isopropyl-3-oxosuccinate + NADH + H+ (R04426, EC 1.1.1.85). Catalysed by 3-isopropylmalate dehydrogenase: leuB.
* Ubiquinone + NADH + H+ => Ubiquinol + NAD+. Ubiquinone + NADH + H+ + 4 H+ <=> Ubiquinol + NAD+ + 4 H+ (R11945, EC 7.1.1.2). Catalysed by NADH-quinone oxidoreductase subunit F: nuoF (PHIN6_11910); NADH-quinone oxidoreductase subunit H: nuoH (PHIN6_11890); NADH-quinone oxidoreductase subunit I: nuoI (PHIN6_11880); NADH-quinone oxidoreductase subunit K: nuoK (PHIN6_11860).
* Thiosulfate <=> Sulfate. Thiosulfate + 5 H2O + 8 Ferricytochrome c <=> 2 Sulfate + 8 Ferrocytochrome c + 10 H+ (R10151). Catalysed by sulfur-oxidizing protein SoxZ: soxZ (PHIN6_09520).
* Malonyl-[acyl-carrier protein] + Hexadecanoyl-[acp] <=> 3-Oxostearoyl-[acp]. Hexadecanoyl-[acp] + Malonyl-[acyl-carrier protein] <=> 3-Oxostearoyl-[acp] + Acyl-carrier protein + CO2 (R07762, EC 2.3.1.179). Catalysed by 3-oxoacyl-[acyl-carrier-protein] synthase II: fabF.
* Poly-beta-hydroxybutyrate <=> (R)-3-((R)-3-Hydroxybutanoyloxy)butanoate. Poly-beta-hydroxybutyrate + H2O <=> Poly[(R)-3-hydroxybutanoate]x + (R)-3-((R)-3-Hydroxybutanoyloxy)butanoate (R05118, EC 3.1.1.75). Catalysed by poly(3-hydroxybutyrate) depolymerase: phaZ (PHIN6_05060).
* L-Glutamate <=> L-Glutamine. L-Glutamine + H2O <=> L-Glutamate + Ammonia (R00256, EC 6.3.5.5). Catalysed by carbamoyl-phosphate synthase large subunit: carB.
* Acetate <=> Acetyl adenylate. ATP + Acetate <=> Diphosphate + Acetyl adenylate (R00316, EC 6.2.1.1). Catalysed by acetyl-CoA synthetase: acs.
* Acetyl adenylate <=> Acetyl-CoA. Acetyl adenylate + CoA <=> AMP + Acetyl-CoA (R00236, EC 6.2.1.1). Catalysed by acetyl-CoA synthetase: acs.
* Phosphoenolpyruvate <=> Pyruvate. Nucleoside triphosphate + Pyruvate <=> NDP + Phosphoenolpyruvate (R02320, EC 2.7.1.40). Catalysed by pyruvate kinase: pyk.
* Itaconate <=> Itaconyl-CoA. ATP + Itaconate + CoA <=> ADP + Orthophosphate + Itaconyl-CoA (R02404, EC 6.2.1.5). Catalysed by succinyl-CoA synthetase alpha subunit: sucD; succinyl-CoA synthetase beta subunit: sucC.
* GDP <=> GTP. GTP + Pyruvate <=> GDP + Phosphoenolpyruvate (R00430, EC 2.7.1.40). Catalysed by pyruvate kinase: pyk.
* dATP <=> dADP. dATP + Pyruvate <=> dADP + Phosphoenolpyruvate (R01138, EC 2.7.1.40). Catalysed by pyruvate kinase: pyk.
* dCTP <=> dUTP. dCTP + H2O <=> dUTP + Ammonia (R02325, EC 3.5.4.13). Catalysed by dCTP deaminase: dcd (PHIN6_13850).
* dUDP <=> dUMP. ATP + dUMP <=> ADP + dUDP (R02098, EC 2.7.4.9). Catalysed by dTMP kinase: tmk.
* Protochlorophyllide <=> Chlorophyllide. Chlorophyllide + Oxidized ferredoxin + 2 ADP + 2 Orthophosphate <=> Protochlorophyllide + Reduced ferredoxin + 2 ATP + 2 H2O (R06282, EC 1.3.7.7). Catalysed by light-independent protochlorophyllide reductase subunit L: bchL (PHIN6_12920).
* dGDP <=> dGTP. dGTP + Pyruvate <=> dGDP + Phosphoenolpyruvate (R01858, EC 2.7.1.40). Catalysed by pyruvate kinase: pyk.
* Formyl-CoA + Oxalate <=> Oxalyl-CoA + Formate. Formyl-CoA + Oxalate <=> Formate + Oxalyl-CoA (R07290, EC 2.8.3.16). Catalysed by formyl-CoA transferase: frc_1 (PHIN6_13920), frc_2 (PHIN6_13940).
* Propanoate <=> Propanoyl-CoA. ATP + Propanoate + CoA <=> AMP + Diphosphate + Propanoyl-CoA (R00925, EC 6.2.1.1). Catalysed by acetyl-CoA synthetase: acs.
* ITP <=> IDP. ATP + IDP <=> ADP + ITP (R00722, EC 2.7.4.6). Catalysed by nucleoside-diphosphate kinase: ndk.
* Carbamate <=> Carbamoyl phosphate. ATP + Carbamate <=> ADP + Carbamoyl phosphate (R01395, EC 6.3.5.5). Catalysed by carbamoyl-phosphate synthase large subunit: carB.
* (S)-2-Aminobutanoate <=> gamma-L-Glutamyl-L-2-aminobutyrate. ATP + L-Glutamate + (S)-2-Aminobutanoate <=> ADP + Orthophosphate + gamma-L-Glutamyl-L-2-aminobutyrate (R10993, EC 6.3.2.2). Catalysed by glutamate---cysteine ligase: gshA.
* Acyl-[acyl-carrier protein] + Malonyl-[acyl-carrier protein] <=> 3-Oxoacyl-[acyl-carrier protein] + CO2 + Acyl-carrier protein (R02768, EC 2.3.1.179). Catalysed by 3-oxoacyl-[acyl-carrier-protein] synthase II: fabF.

[Other genes on the map]
* atpE (PHIN6_00120): F-type H+-transporting ATPase subunit c [K02110]
* atpA (PHIN6_00150): F-type H+/Na+-transporting ATPase subunit alpha [K02111; EC 7.1.2.2, 7.2.2.1]
* atpD (PHIN6_00170): F-type H+/Na+-transporting ATPase subunit beta [K02112; EC 7.1.2.2, 7.2.2.1]
* ctaD (PHIN6_16540): cytochrome c oxidase subunit I [K02274; EC 7.1.1.9]

This pathway is Metabolic pathways - Polynucleobacter sp. HIN6.
KEGG pathway polh01100
Class: Pathway map

[Modules complete in this genome]
* De novo purine biosynthesis, PRPP + glutamine => IMP (M00048)
* NADH:quinone oxidoreductase, prokaryotes (M00144)
* Citrate cycle, first carbon oxidation, oxaloacetate => 2-oxoglutarate (M00010)
* Cytochrome c oxidase, prokaryotes (M00155)
* Isoleucine biosynthesis, threonine => 2-oxobutanoate => isoleucine (M00570)
* PreQ1 biosynthesis, GTP => 7-Aminomethyl-7-deazaguanine (M00988)
